Pathway: Streptomycin biosynthesis - Candidatus Moranella endobia PCVAL
KEGG pathway meo00521
Organism: Candidatus Moranella endobia PCVAL (Prokaryotes > Bacteria > Enterobacteria > Moranella)
Derived from the reference map by orthology, which does not show that the pathway is active here.
Only part of this genome's gene assignments is listed here.
Class: Metabolism > Biosynthesis of other secondary metabolites

Streptomycin is an aminocyclitol-aminoglycoside antibiotic produced by Streptomyces griseus. Streptomycin consists of aminocyclitol (streptidine), 6-deoxyhexose (streptose), and N-methyl-L-glucosamine moieties, which are formed by independent biosynthetic pathways. All of the moieties are derived from D-glucose. The streptidine moiety is synthesized via myo-inositol, which is then oxidized at C-1 and transaminated to give scyllo-inosamine. After phosphorylation, the compound is transamidinated by arginine. The same procedure is repeated at the C-3 position. The streptose moiety is made from D-glucose via a dTDP-glucose pathway. The exact biosynthetic route for the N-methyl-L-glucosamine moiety is unknown, though the biosynthetic gene cluster have been proposed.

Reactions:
1D-myo-Inositol 3-phosphate => myo-Inositol. 1D-myo-Inositol 3-phosphate + H2O <=> myo-Inositol + Orthophosphate (R01187, EC 3.1.3.25). Catalysed by myo-inositol-1(or 4)-monophosphatase: suhB (MPC_087).
